AGORA2 Escherichia coli 90 0091: Geraniol degradation
Organism: Escherichia coli 90 0091
4 reactions and 8 genes.

1. geranyl-diphosphate diphosphate-lyase [(3R)-linalool-forming] (GDPDPL)
   Geranyl diphosphate + H2O <=> (3R)-Linalool + Diphosphate  (cytosol)
   Genes: WP_000424181.1 or BC08_RS07030

2. geranial:NAD+ oxidoreductase (GRNLOR)
   H2O + NAD+ + trans-Citral <=> Geranic acid + 2 H+ + NADH  (cytosol)
   Genes: BC08_RS24180 or WP_000799956.1

3. 3-hydroxy-5-methylhex-4-enoyl-CoA:NAD+ oxidoreductase (HMHOR)
   3-Hydroxy-5-methylhex-4-enoyl-CoA + NAD+ <=> 5-Methyl-3-oxo-4-hexenoyl-CoA + H+ + NADH  (cytosol)
   Genes: BC08_RS26830 or BC08_RS18135

4. 3-hydroxy-3-(4-methylpent-3-en-1-yl)glutaryl-CoA acetate-lyase (HMPGCOAAL)
   3-Hydroxy-3-(4-methylpent-3-en-1-yl)glutaryl-CoA <=> 7-Methyl-3-oxo-6-octenoyl-CoA + Acetate  (cytosol)
   Genes: WP_000224714.1 or BC08_RS23215